Pathway: Glycine, serine and threonine metabolism - Clostridium felsineum DSM 7320
KEGG pathway crw00260
Organism: Clostridium felsineum DSM 7320 (Prokaryotes > Bacteria > Clostridia > Clostridium)
Genes are placed on KEGG's reference pathway by orthology. The organism may not use every step.
Class: Metabolism > Amino acid metabolism

Serine is derived from 3-phospho-D-glycerate, an intermediate of glycolysis, and glycine is derived from serine. Threonine is an essential amino acid, which animals cannot synthesize. In bacteria and plants, threonine is derived from aspartate.

## Threonine biosynthesis, aspartate => homoserine => threonine (module M00018, complete in this genome)
1) L-Aspartate => 4-Phospho-L-aspartate. ATP + L-Aspartate <=> ADP + 4-Phospho-L-aspartate (R00480, EC 2.7.2.4). Catalysed by aspartate kinase: yclM (CROST_005620), lysC (CROST_024060).
2) 4-Phospho-L-aspartate => L-Aspartate 4-semialdehyde. L-Aspartate 4-semialdehyde + Orthophosphate + NADP+ <=> 4-Phospho-L-aspartate + NADPH + H+ (R02291, EC 1.2.1.11). Catalysed by aspartate-semialdehyde dehydrogenase: asd_1 (CROST_002250), asd_2 (CROST_010370).
3) L-Aspartate 4-semialdehyde <=> L-Homoserine. L-Homoserine + NAD+ <=> L-Aspartate 4-semialdehyde + NADH + H+ (R01773, EC 1.1.1.3). Catalysed by homoserine dehydrogenase: hom (CROST_015410). Alternatively: L-Homoserine + NADP+ <=> L-Aspartate 4-semialdehyde + NADPH + H+ (R01775, EC 1.1.1.3). Catalysed by homoserine dehydrogenase: hom.
4) L-Homoserine => O-Phospho-L-homoserine. ATP + L-Homoserine <=> ADP + O-Phospho-L-homoserine (R01771, EC 2.7.1.39). Catalysed by homoserine kinase: thrB (CROST_017960).
5) O-Phospho-L-homoserine => L-Threonine. O-Phospho-L-homoserine + H2O <=> L-Threonine + Orthophosphate (R01466, EC 4.2.3.1). Catalysed by threonine synthase: thrC (CROST_015420).

## Further reactions
  Glycine <=> L-Serine. 5,10-Methylenetetrahydrofolate + Glycine + H2O <=> Tetrahydrofolate + L-Serine (R00945, EC 2.1.2.1). Catalysed by glycine hydroxymethyltransferase: glyA (CROST_028770).
  L-Serine => Pyruvate. L-Serine <=> Pyruvate + Ammonia (R00220, EC 4.3.1.17). Catalysed by L-serine dehydratase: sdhB (CROST_011360), sdhA (CROST_011370).
  3-Phospho-D-glycerate <=> 3-Phosphonooxypyruvate. 3-Phospho-D-glycerate + NAD+ <=> 3-Phosphonooxypyruvate + NADH + H+ (R01513, EC 1.1.1.95). Catalysed by D-3-phosphoglycerate dehydrogenase / 2-oxoglutarate reductase: CROST_002180.
  Betaine aldehyde => Betaine. Betaine aldehyde + NAD+ + H2O <=> Betaine + NADH + 2 H+ (R02565, EC 1.2.1.8). Catalysed by betaine-aldehyde dehydrogenase: gbsA (CROST_028510).
  Betaine aldehyde => Betaine. Betaine aldehyde + NADP+ + H2O <=> Betaine + NADPH + 2 H+ (R02566, EC 1.2.1.8). Catalysed by betaine-aldehyde dehydrogenase: gbsA.
  L-Threonine <=> Glycine. L-Threonine <=> Glycine + Acetaldehyde (R00751, EC 4.1.2.48). Catalysed by threonine aldolase: ltaE (CROST_043300).
  Glycine <=> L-Allothreonine. L-Allothreonine <=> Glycine + Acetaldehyde (R06171, EC 4.1.2.48). Catalysed by threonine aldolase: ltaE.
  L-Threonine => L-2-Amino-3-oxobutanoic acid. L-Threonine + NAD+ <=> L-2-Amino-3-oxobutanoic acid + NADH + H+ (R01465, EC 1.1.1.103). Catalysed by threonine 3-dehydrogenase: iolM (CROST_036620).
  L-Serine <=> D-Serine (R00589, EC 5.1.1.10). Catalysed by amino-acid racemase: ygeA (CROST_031920).
  L-Serine => Phosphatidylserine. CDP-diacylglycerol + L-Serine <=> CMP + Phosphatidylserine (R01800, EC 2.7.8.8). Catalysed by CDP-diacylglycerol---serine O-phosphatidyltransferase: CROST_011390, CROST_013460, CROST_046060.
  L-Serine => L-Tryptophan. L-Serine + Indoleglycerol phosphate <=> L-Tryptophan + D-Glyceraldehyde 3-phosphate + H2O (R02722, EC 4.2.1.20). Catalysed by tryptophan synthase alpha chain: trpA (CROST_040190); tryptophan synthase beta chain: trpB (CROST_040200).
  D-Glycerate <=> Hydroxypyruvate. D-Glycerate + NAD+ <=> Hydroxypyruvate + NADH + H+ (R01388, EC 1.1.1.29). Catalysed by glycerate dehydrogenase: hpr (CROST_038120).
  D-Glycerate => 2-Phospho-D-glycerate. D-Glycerate + ATP <=> 2-Phospho-D-glycerate + ADP (R08572, EC 2.7.1.165). Catalysed by glycerate 2-kinase: garK (CROST_036910).
  2-Phospho-D-glycerate <=> 3-Phospho-D-glycerate (R01518, EC 5.4.2.11, 5.4.2.12). Catalysed by 2,3-bisphosphoglycerate-dependent phosphoglycerate mutase: gpmA (CROST_035340); 2,3-bisphosphoglycerate-independent phosphoglycerate mutase: gpmI (CROST_011800).

## Modules complete in this genome
  Threonine biosynthesis, aspartate => homoserine => threonine (M00018)
